Terpenoid backbone biosynthesis in Homo sapiens
Subsystem of blankName (QuantitativeBiology/ai-hackathon-humangem), a genome-scale metabolic model of Homo sapiens. It holds 18 reactions and 15 genes.

1. acetyl-CoA:acetoacetyl-CoA C-acetyltransferase (thioester-hydrolysing, carboxymethyl-forming) (MAR01573), EC 2.3.3.10
   acetoacetyl-CoA + acetyl-CoA + H2O -> CoA + H+ + HMG-CoA  (mitochondria)
   Genes: HMGCS2
   Evidence: PMID 11479731, 11087424, 11108725, 1358203, 7893153

2. (2E,6E)-farnesyl-diphosphate:isopentenyl-diphosphate farnesyltranstransferase (adding 7 isopentenyl units) (MAR06901), EC 2.5.1.91
   farnesyl-PP + 7 isopentenyl-pPP -> all-trans-decaprenyl-diphosphate + 7 PPi  (cytosol)
   Genes: PDSS1 or PDSS2

3. solanesyl-diphosphate:4-hydroxybenzoate nonaprenyltransferase (MAR06903), EC 2.5.1.39
   4-hydroxybenzoate + all-trans-decaprenyl-diphosphate -> 3-decaprenyl-4-hydroxybenzoate + PPi  (mitochondria)
   Genes: COQ2

4. MAR06904, EC 1.14.13.-
   3-decaprenyl-4-hydroxybenzoate + H+ + NADPH + O2 -> 3,4-dihydroxy-5-all-trans-decaprenylbenzoate + H2O + NADP+  (mitochondria)
   Genes: COQ6

5. MAR06905, EC 2.1.1.114
   3,4-dihydroxy-5-all-trans-decaprenylbenzoate + SAM -> 3-methoxy-4-hydroxy-5-all-trans-decaprenylbenzoate + H+ + SAH  (mitochondria)
   Genes: COQ3

6. MAR06906, EC 4.1.1.-
   3-methoxy-4-hydroxy-5-all-trans-decaprenylbenzoate + H+ -> 2-methoxy-6-(all-trans-decaprenyl)phenol + CO2  (mitochondria)

7. MAR06907, EC 1.14.13.-
   2-methoxy-6-(all-trans-decaprenyl)phenol + H+ + NADPH + O2 -> 2-methoxy-6-all trans-decaprenyl-2-methoxy-1,4-benzoquinol + H2O + NADP+  (mitochondria)
   Genes: COQ6

8. MAR06908, EC 2.1.1.201
   2-methoxy-6-all trans-decaprenyl-2-methoxy-1,4-benzoquinol + SAM -> 6-methoxy-3-methyl-2-all-trans-decaprenyl-1,4-benzoquinol + H+ + SAH  (mitochondria)
   Genes: COQ5

9. MAR06909, EC 1.14.-.-
   6-methoxy-3-methyl-2-all-trans-decaprenyl-1,4-benzoquinol + H+ + NADPH + O2 -> 3-demethylubiquinol-10 + H2O + NADP+  (mitochondria)
   Genes: COQ7

10. MAR06910, EC 2.1.1.64
   3-demethylubiquinol-10 + SAM -> H+ + SAH + ubiquinol  (mitochondria)
   Genes: COQ3

11. S-(2E,6E)-farnesyl-L-cysteine oxidase (MAR07170), EC 1.8.3.5, 1.8.3.6
   farnesylcysteine + H2O + O2 -> 2-trans,6-trans-farnesal + cysteine + H2O2  (cytosol)
   Genes: PCYOX1

12. MAR07165
   [protein] + cysteine -> [protein]-L-cysteine + H2O  (cytosol)

13. farnesyl-diphosphate:protein-cysteine farnesyltransferase (MAR07166), EC 2.5.1.58
   [protein]-L-cysteine + farnesyl-PP -> PPi + S-farnesyl-protein  (cytosol)
   Genes: FNTA and FNTB

14. CAAX protease (MAR07167), EC 3.4.22.-
   H2O + S-farnesyl-protein -> [protein C terminal]-S-farnesyl-L-cysteine + protein N terminal  (cytosol)
   Genes: ZMPSTE24

15. S-Adenosyl-L-methionine:protein-C-terminal-S-farnesyl-L-cysteine O-methyltransferase (MAR07168), EC 2.1.1.100
   [protein C terminal]-S-farnesyl-L-cysteine + SAM -> [protein C terminal]-S-farnesyl-L-cysteine-methyl ester + SAH  (cytosol)
   Genes: ICMT

16. MAR07169
   [protein C terminal]-S-farnesyl-L-cysteine-methyl ester + H2O -> protein C terminal + S-[(2E,6E)-farnesyl]-L-cysteine methyl ester  (cytosol)

17. NADH:phylloquinone oxidoreductase (MAR09722), EC 1.6.5.2
   H+ + NADH + phylloquinone -> NAD+ + phylloquinol  (cytosol)
   Genes: NQO1

18. MAR20098, EC 2.5.1.87
   farnesyl-PP + 5 isopentenyl-pPP -> 5 PPi + dehydrodolichol-diphosphate  (endoplasmic reticulum)
   Genes: DHDDS